SRR9275450.asm1 (Gibbons-Lab/2021_microbiome_course_data): genome-scale metabolic model of an organism or community that the file does not name
File SRR9275450.asm1.xml.gz in the GitHub repository Gibbons-Lab/2021_microbiome_course_data.
Description: This model was built with CarveMe version 1.5.1

The model has 2188 reactions, 1395 metabolites and 551 genes. Metabolites by compartment: cytosol 960, extracellular space 221, periplasm 214.
The model file names no subsystems; reactions are grouped by the subsystem or pathway that their identifiers have in BiGG, VMH, KEGG or MetaCyc, so a group may be only a fragment of its pathway.

Subsystems (reactions, genes):
- Exchange and demand reactions: 221, 0
- Transport, Inner Membrane: 198, 98
- Transport: 159, 105
- Alternate Carbon Metabolism: 109, 81
- Cofactor and Prosthetic Group Biosynthesis: 102, 69
- Glycerophospholipid metabolism: 95, 10
- Nucleotide Salvage Pathway: 83, 44
- Transport, Outer Membrane Porin: 76, 1
- PHAs Metabolism: 73, 1
- Fatty Acid Metabolism: 66, 12
- Cell Envelope Biosynthesis: 49, 24
- Reactions with no subsystem: 47, 28
- Inorganic Ion Transport and Metabolism: 45, 37
- Transport, extracellular: 44, 28
- Amino Acid Metabolism: 40, 24
- Membrane Lipid Metabolism: 34, 4
- Arginine and proline metabolism: 32, 20
- Purine and Pyrimidine Biosynthesis: 28, 32
- Methionine Metabolism: 28, 19
- Glycolysis / Gluconeogenesis: 23, 24
- Tyrosine, Tryptophan, and Phenylalanine Metabolism: 22, 24
- Valine, leucine, and isoleucine metabolism: 20, 16
- Histidine metabolism: 17, 14
- Transport, Outer Membrane: 16, 0
- Amino acids and related molecules: 16, 10
- Threonine and Lysine Metabolism: 16, 20
- Cofactor and Prosthetic Group Metabolism: 16, 15
- Nucleotide Metabolism: 15, 15
- Alternate Carbon and Nitrogen source, Amines and Polyamines Metabolism: 14, 3
- Pentose phosphate pathway: 14, 12
- Murein Recycling: 13, 8
- Cysteine Metabolism: 13, 14
- Butanoate metabolism: 13, 8
- Citric Acid Cycle: 13, 17
- Oxidative Phosphorylation: 13, 17
- Starch and sucrose metabolism: 13, 13
- Folate Metabolism: 13, 13
- Pyruvate metabolism: 12, 16
- ATP-driven transport: 12, 14
- Purine metabolism: 11, 9
- Glycine and Serine Metabolism: 10, 15
- Xenobiotic tolerance: 10, 1
- Carbohydrates and related molecules: 9, 5
- Polyprenyl Metabolism: 8, 3
- Metabolite Repair: 8, 1
- Nucleotides and nucleic acids: 8, 3
- Alanine and Aspartate Metabolism: 7, 12
- Glycine, serine and threonine metabolism: 7, 8
- Secondary transporters: 7, 4
- Fatty acid activation: 7, 6
- Glutamate metabolism: 7, 13
- Fructose and mannose metabolism: 6, 6
- Nitrogen metabolism: 6, 3
- Valine, leucine and isoleucine degradation: 6, 4
- Iron uptake and metabolism: 6, 3
- Lipid Metabolism: 6, 3
- Transport, ABC system: 5, 9
- Lysine metabolism: 5, 4
- Transport of unknown mechanism: 5, 0
- Redox Metabolism: 5, 5
- Aromatic Compound degradation: 5, 2
- Folate biosynthesis: 5, 3
- Carbohydrate Metabolism: 5, 2
- Murein Biosynthesis: 5, 4
- Thiamine metabolism: 4, 2
- Methylglyoxal Metabolism: 4, 11
- Transport, solvent extrusion: 4, 2
- Pyrimidine metabolism: 4, 3
- Glyoxylate and dicarboxylate metabolism: 4, 4
- Glyoxylate Metabolism: 4, 3
- Sterol Biosynthesis: 4, 1
- Fatty acid synthesis: 4, 1
- Xylan Metabolism: 4, 2
- Vitamins and Cofactor Biosynthesis: 4, 1
- Anaplerotic Reactions: 4, 5
- Central Metabolism: 3, 3
- Alanine, aspartate and glutamate metabolism: 3, 2
- Pentose and glucuronate interconversions: 3, 2
- Amino acid metabolism: Valine, Leucine and Isoleucine biosynthesis: 3, 3
- Riboflavin metabolism: 3, 2
- Nucleotides: 3, 1
- Purine metabolism (De novo): 3, 4
- Tryptophan metabolism: 3, 5
- Nicotinate and nicotinamide metabolism: 3, 2
- NAD Metabolism: 3, 2
- Fatty Acid Degradation: 3, 7
- Phosphate and sulfur: 3, 0
- PEP-dependent transporter: 3, 2
- Galactose metabolism: 3, 2
- Cell Wall/Membrane/Envelope Metabolism: 3, 2
- Ubiquinone and other terpenoid-quinone biosynthesis: 2, 0
- Selenoamino acid metabolism: 2, 2
- Lysine biosynthesis: 2, 2
- Stickland Reaction: 2, 2
- Glycerolipid metabolism: 2, 7
- Lysine degradation: 2, 0
- Other Amino Acid Metabolism: 2, 3
- Membrane bioenergetics: 2, 1
- One carbon pool by folate: 2, 1
- Energy Production and Conversion: 2, 1
- Cholesterol metabolism: 2, 2
- Glucan Metabolism: 2, 2
- Lipids: 2, 1
- Mannan Metabolism: 2, 0
- Terpenoid backbone biosynthesis: 2, 1
- Inositol phosphate metabolism: 2, 1
- Propanoate metabolism: 2, 2
- Sulfur metabolism: 2, 0
- Channel-type facilitator: 2, 1
- Biomass and maintenance functions: 2, 1
- TCA cycle: 2, 3
- Gluconeogenesis: 2, 1
- Vitamin B6 metabolism: 2, 1
- Phosphonate and phosphate metabolism: 2, 1
- Inorganic polyphosphates metabolism: 2, 1
- Aminosugar metabolism: 2, 3
- 1 2 Propanediol Catabolism: 1, 0
- Pantothenate and CoA biosynthesis: 1, 0
- Urea cycle and metabolism of amino groups: 1, 1
- Aromatic Acid Breakdown: 1, 1
- Aminosugars metabolism: 1, 1
- Alternate Carbon, Butanediol Metabolism: 1, 1
- Pyruvate Met: 1, 1
- aminophosphonate metabolism: 1, 0
- Coenzymes and prosthetic groups: 1, 1
- Amino acid metabolism: Cysteine and Methionine metabolism: 1, 1
- IMP Biosynthesis: 1, 2
- Phenylalanine, tyrosine and tryptophan biosynthesis: 1, 2
- beta-Alanine metabolism: 1, 1
- Cofactor and Prosthetic Group Biosynthesis, Pantothenate and CoA Biosynthesis: 1, 1
- Cell Envelope Biosynthesis, Cellulose Metabolism: 1, 1
- Other function: 1, 1
- Carbon metabolism: 1, 0
- Alternate Carbon and Nitrogen source, Ectoine Metabolism: 1, 1
- Alternate Carbon, Ascorbate and Aldarate Metabolism: 1, 1
- Alternate Carbon and Nitrogen source, D Amino acids Metabolism: 1, 0
- Pyrimidine catabolism: 1, 2
- Methionine Salvage: 1, 0
- Glutathione metabolism: 1, 1
- Hydrogen production: 1, 0
- Phenylacetyl-CoA pathway: 1, 1
- Sulfite metabolism: 1, 0
- Citrate cycle (TCA cycle): 1, 1
- Fatty acid elongation: 1, 1
- L-alpha-aminoadipic acid (L-AAA) biosynthesis: 1, 0
- Laminarine Metabolism: 1, 2
- Alternate Carbon: 1, 1
- Other: 1, 0
- NO3 transport: 1, 0
- Nitrite metabolism: 1, 1
- ORN transport: 1, 1
- Glycolysis: 1, 0
- Phenylalanine metabolism: 1, 0
- Pyruvate metabolism/TCA Reactions: 1, 1
- Calvin cycle/Pentose phosphate pathway: 1, 1
- Translation: 1, 2
- Raffinose Metabolism: 1, 1
- Alternate Carbon source: 1, 1
- Oxidoreduction of electron transfer metabolites: 1, 1
- Thiamin Biosynthesis: 1, 1
- Peptidoglycan Metabolism: 1, 1

Biomass reaction Biomass reaction: 0.000223 10-Formyltetrahydrofolate + 0.513689 L-Alanine + 0.000223 S-Adenosyl-L-methionine + 0.295792 L-Arginine + 0.241055 L-Asparagine + 0.241055 L-Aspartate + 54.1248 ATP + 0.005205 Calcium + 0.005205 Chloride + 0.000576 Coenzyme A + 0.0001 Co2+ + 0.133508 CTP + 0.000709 Copper + 0.09158 L-Cysteine + 0.026166 DATP + 0.027017 DCTP + 0.027017 DGTP + 0.026166 DTTP + 0.000223 Flavin adenine dinucleotide oxidized + 0.006715 Fe2+ + 0.007808 Iron (Fe3+) + 0.26316 L-Glutamine + 0.26316 L-Glutamate + 0.612638 Glycine + 0.215096 GTP + 48.6015 H2O + 0.094738 L-Histidine + 0.290529 L-Isoleucine + 0.195193 Potassium + 0.450531 L-Leucine + 0.343161 L-Lysine + 0.153686 L-Methionine + 0.008675 Magnesium + 0.000223 5,10-Methylenetetrahydrofolate + 0.000691 Manganese + 0.0001 Menaquinol 8 + 0.001831 Nicotinamide adenine dinucleotide + 0.000447 Nicotinamide adenine dinucleotide phosphate + 0.185265 L-Phenylalanine + 0.221055 L-Proline + 0.000223 Pyridoxal 5'-phosphate + 0.000223 Riboflavin C17H20N4O6 + 0.215792 L-Serine + 0.004338 Sulfate + 0.000223 5,6,7,8-Tetrahydrofolate + 0.000223 Thiamine diphosphate + 0.253687 L-Threonine + 0.056843 L-Tryptophan + 0.137896 L-Tyrosine + 0.1 Undecaprenyl-diphospho-N-acetylmuramoyl-(N-acetylglucosamine)-L-ala-D-glu-meso-2,6-diaminopimeloyl-D-ala-D-ala + 0.144104 UTP + 0.423162 L-Valine + 0.000341 Zinc => 53.95 ADP + 53.95 H+ + 53.9457 Phosphate + 0.773903 Diphosphate